KBase model GCF_000176855.2: Cofactor and Prosthetic Group Biosynthesis
Organism: Paracidovorax avenae ATCC 19860
5 reactions and 7 genes.
The model file names no subsystems; reactions are grouped by the subsystem or pathway that their identifiers have in BiGG, VMH, KEGG or MetaCyc, so a group may be only a fragment of its pathway.

1. Biotin synthase, EC 2.8.1.6
   S-Adenosyl-L-methionine + S + Dethiobiotin -> L-Methionine + H+ + BIOT + 5'-Deoxyadenosine  (cytosol)
   Genes: bioB [ACAV_RS13350]

2. 2C-methyl-D-erythritol 2,4 cyclodiphosphate dehydratase
   NADH + H+ + 2-C-methyl-D-erythritol2-4-cyclodiphosphate -> H2O + NAD + 1-Hydroxy-2-methyl-2-butenyl 4-diphosphate  (cytosol)
   Genes: ispG [ACAV_RS07160]

3. thiazole phosphate synthesis
   ATP + L-Tyrosine + L-Cysteine + 1-deoxy-D-xylulose5-phosphate -> H2O + CO2 + PPi + AMP + L-Alanine + 2 H+ + 4-Methyl-5--2-phosphoethyl-thiazole + 4-Hydroxy-benzylalcohol  (cytosol)
   Genes: thiS [ACAV_RS10925] and ACAV_RS01250 and ACAV_RS10920 and ACAV_RS05475

4. Cobalt-precorrin-2 C(20)-methyltransferase, EC 2.1.1.151
   S-Adenosyl-L-methionine + 2 H+ + Cobalt-precorrin 2 <-> S-Adenosyl-homocysteine + Cobalt-precorrin 3  (cytosol)
   Genes: cobI [ACAV_RS00465]

5. S-adenosylmethione:2-demethylmenaquinone methyltransferase
   S-Adenosyl-L-methionine + 2-Demethylmenaquinone 8 -> S-Adenosyl-homocysteine + H+ + Menaquinone 8  (cytosol)

Genes: bioB, ispG, thiS, ACAV_RS01250, ACAV_RS10920, ACAV_RS05475, cobI